One subsystem of model_modified (SysBioChalmers/EnzymeConstrained_humanModels), a genome-scale metabolic model of Homo sapiens: 38 reactions and 54 genes.

1. HMR_3905, EC 1.1.1.1, 1.1.1.71
   ethanol + NAD+ → acetaldehyde + H+ + NADH  (cytosol)
   Genes: PTGR3 or ADH5
   Evidence: PMID 10868354, 12491384, 12818203, 14674758, 15289102, 15299346, 15327949, 15682493, 15713978

2. HMR_4283, EC 1.2.1.5
   acetaldehyde + H2O + NADP+ → acetate + 2 H+ + NADPH  (cytosol)
   Genes: ALDH3B1 or ALDH3A1 or ALDH1A3
   Evidence: PMID 16411662, 2060039, 7779080, 8155713, 8605195, 9228057

3. HMR_4097, EC 6.2.1.1
   acetate + ATP + CoA → acetyl-CoA + AMP + PPi  (cytosol)
   Genes: ACSS2
   Evidence: PMID 10843999, 11150295, 2884217, 4737256, 5995

4. HMR_4133, EC 6.2.1.1
   acetate + ATP + H+ → acetyl adenylate + PPi  (cytosol)
   Genes: ACSS2
   Evidence: PMID 10843999, 14086739, 238571, 2901103

5. HMR_4108, EC 6.2.1.1
   acetyl adenylate + CoA → acetyl-CoA + AMP + H+  (cytosol)
   Genes: ACSS2
   Evidence: PMID 10843999, 14086739, 238571, 2901103

6. HMR_3907, EC 1.1.1.2
   ethanol + NADP+ → acetaldehyde + H+ + NADPH  (cytosol)
   Genes: AKR1A1

7. HMR_4281, EC 1.1.1.27
   H+ + NADH + pyruvate ⇌ L-lactate + NAD+  (peroxisome)
   Genes: LDHB or LDHA or UEVLD
   Evidence: PMID 12042361, 17045662, 7449128, 9927705

8. HMR_8357, EC 1.2.1.3
   acetaldehyde + H2O + NAD+ → acetate + 2 H+ + NADH  (mitochondria)
   Genes: ALDH3A2 or ALDH2 or ALDH1B1 or ALDH9A1 or ALDH7A1

9. HMR_4099, EC 6.2.1.1
   acetate + ATP + CoA → acetyl-CoA + AMP + PPi  (mitochondria)
   Genes: ACSS1
   Evidence: PMID 10843999, 11150295, 2884217, 4737256, 5995

10. HMR_4360, EC 1.2.1.49
   H2O + methylglyoxal + NADP+ → 2 H+ + NADPH + pyruvate  (cytosol)
   Genes: PTGR3
   Evidence: PMID 20958, 4383524, 4391087, 6014, 7107625, 7107626, 7144586, 7763257, 7993370

11. HMR_4388, EC 1.1.1.27
   H+ + NADH + pyruvate ⇌ L-lactate + NAD+  (cytosol)
   Genes: LDHB or LDHA or UEVLD
   Evidence: PMID 12042361, 17045662, 7449128, 9927705

12. HMR_4363, EC 4.2.1.11
   2-phospho-D-glycerate ⇌ H2O + PEP  (cytosol)
   Genes: ENO1 or ENO3 or ENO2
   Evidence: PMID 3536714, 7357031

13. HMR_4358, EC 2.7.1.40
   ADP + H+ + PEP → ATP + pyruvate  (cytosol)
   Genes: PKM or TMEM54 or HCN3
   Evidence: PMID 1009117, 7154942

14. HMR_4365, EC 5.4.2.11
   2-phospho-D-glycerate ⇌ 3-phospho-D-glycerate  (cytosol)
   Genes: PGAM1 or BPGM
   Evidence: PMID 2840859, 6322090, 9688259

15. HMR_4368, EC 2.7.2.3
   1,3-bisphospho-D-glycerate + ADP ⇌ 3-phospho-D-glycerate + ATP  (cytosol)
   Genes: PGK1 or MIA3
   Evidence: PMID 367367, 4203909

16. HMR_4370, EC 3.6.1.7
   1,3-bisphospho-D-glycerate + H2O → 3-phospho-D-glycerate + H+ + Pi  (cytosol)
   Genes: ACYP1 or ACYP2

17. HMR_4371, EC 5.4.2.1, 5.4.2.4
   1,3-bisphospho-D-glycerate → 2,3-bisphospho-D-glycerate + H+  (cytosol)
   Genes: PGAM1 or BPGM

18. HMR_4372, EC 3.1.3.13
   2,3-bisphospho-D-glycerate + H2O → 3-phospho-D-glycerate + Pi  (cytosol)
   Genes: BPGM

19. HMR_4373, EC 1.2.1.12
   1,3-bisphospho-D-glycerate + H+ + NADH ⇌ GAP + NAD+ + Pi  (cytosol)
   Genes: GAPDH
   Evidence: PMID 12027953, 14993695, 3370218, 7144574

20. HMR_4375, EC 4.1.2.13
   DHAP + GAP ⇌ fructose-1,6-bisphosphate  (cytosol)
   Genes: ALDOC or ALDOA or LOC112694756
   Evidence: PMID 10641038, 10797566, 12417303, 12676688, 1392515, 2752067

21. HMR_4377, EC 3.1.3.11
   fructose-1,6-bisphosphate + H2O → fructose-6-phosphate + Pi  (cytosol)
   Genes: FBP1
   Evidence: PMID 15295071, 214743, 3032541

22. HMR_4379, EC 2.7.1.11
   ATP + fructose-6-phosphate → ADP + fructose-1,6-bisphosphate + H+  (cytosol)
   Genes: PFKP or PFKL or PFKM
   Evidence: PMID 12049998, 5667967

23. HMR_4301, EC 2.7.1.11
   fructose-6-phosphate + UTP → fructose-1,6-bisphosphate + H+ + UDP  (cytosol)
   Genes: PFKP or PFKL or PFKM or CFAP410
   Evidence: PMID 11945275, 4276999

24. HMR_4381, EC 5.3.1.9
   fructose-6-phosphate ⇌ glucose-6-phosphate  (cytosol)
   Genes: GPI
   Evidence: PMID 2272676, 2843500

25. HMR_4396, EC 5.4.2.2, 5.4.2.5, 5.4.2.6, 5.2.2.2
   glucose-1-phosphate ⇌ glucose-6-phosphate  (cytosol)
   Genes: PGM1 or PGM5 or PGM2
   Evidence: PMID 600270

26. Alpha-D-Glucose 6-Phosphate Ketol-Isomerase, EC 5.3.1.9
   beta-D-glucose-6-phosphate ⇌ glucose-6-phosphate  (cytosol)
   Genes: GPI

27. Beta-D-Glucose 6-Phosphate Ketol-Isomerase, EC 5.3.1.9
   beta-D-glucose-6-phosphate ⇌ fructose-6-phosphate  (cytosol)
   Genes: GPI

28. HMR_4391, EC 5.3.1.1
   DHAP ⇌ GAP  (cytosol)
   Genes: TPI1
   Evidence: PMID 1168838, 15262334, 15522269, 1959537, 2339591

29. HMR_4521, EC 3.1.3.9
   glucose-6-phosphate + H2O → glucose + Pi  (endoplasmic reticulum)
   Genes: G6PC3
   Evidence: PMID 12101013, 12485600, 1662952, 6291517, 6321405, 6935637

30. HMR_6410, EC 1.2.4.1
   H+ + lipoamide + pyruvate → CO2 + S-acetyldihydrolipoamide  (mitochondria)
   Genes: PDHA1 and PDHB
   Evidence: PMID 18032470, 2323578, 2748588

31. HMR_6412, EC 2.3.1.12
   CoA + S-acetyldihydrolipoamide → acetyl-CoA + dihydrolipoamide  (mitochondria)
   Genes: DLD and PDHA1 and DLAT and PDHB
   Evidence: PMID 12108679, 14741190

32. HMR_7745, EC 5.1.3.3
   beta-D-glucose ⇌ glucose  (cytosol)
   Genes: GALM

33. HMR_4394, EC 2.7.1.1, 2.7.1.2, 2.7.1.147
   ATP + glucose → ADP + glucose-6-phosphate + H+  (cytosol)
   Genes: HKDC1 or HK1 or ADPGK or HK2
   Evidence: PMID 16906315, 7061426, 7150652, 8717435

34. HMR_7746, EC 2.7.1.1, 2.7.1.2
   ATP + beta-D-glucose → ADP + beta-D-glucose-6-phosphate + H+  (cytosol)
   Genes: HKDC1 or HK1 or HK2

35. HMR_7747, EC 2.7.1.147
   ADP + beta-D-glucose → AMP + beta-D-glucose-6-phosphate + H+  (cytosol)
   Genes: ADPGK

36. HMR_8360, EC 1.11.1.6
   ethanol + H2O2 → acetaldehyde + 2 H2O  (peroxisome)
   Genes: CAT

37. Glycerol-3-Phosphate Dehydrogenase (FAD), Mitochondrial, EC 1.1.99.5
   FAD [mitochondria] + sn-glycerol-3-phosphate [cytosol] → DHAP [cytosol] + FADH2 [mitochondria]
   Genes: GPD2
   Evidence: PMID 11385633, 8549872

38. HMR_4355, EC 4.1.2.13
   DHAP + erythrose-4-phosphate → sedoheptulose-1,7-bisphosphate  (cytosol)
   Genes: ALDOC or ALDOA or LOC112694756
   Evidence: PMID 10214945, 2198022, 4052378, 4084320, 6952783

Genes: PTGR3, ADH5, AKR1A1, ACSS2, ACSS1, LDHB, LDHA, UEVLD, ALDH3B1, ALDH3A1, ALDH1A3, ALDH3A2, ALDH2, ALDH1B1, ALDH9A1, ALDH7A1, PFKP, PFKL, PFKM, CFAP410, ALDOC, ALDOA, LOC112694756, PKM, TMEM54, HCN3, ENO1, ENO3, ENO2, PGAM1, BPGM, PGK1, MIA3, ACYP1, ACYP2, GAPDH, FBP1, GPI, TPI1, HKDC1, HK1, ADPGK, HK2, PGM1, PGM5, PGM2, G6PC3, PDHA1, PDHB, DLD, DLAT, GALM, CAT, GPD2

Subsystem: Glycolysis / Gluconeogenesis